iECs_1301 (pascalaldo/bigg_models_data): Transport, Inner Membrane (part 1 of 2)
Organism: an organism or community that the file does not name
324 reactions and 239 genes.

reaction | equation | compartment | EC | gene rule | PMID
12DGR120tipp: 1,2 diacylglycerol transport via flipping (periplasm to cytoplasm, n-C12:0) | 1,2-Diacyl-sn-glycerol (didodecanoyl, n-C12:0) [periplasm] → 1,2-Diacyl-sn-glycerol (didodecanoyl, n-C12:0) [cytosol] | several | - | - | -
12DGR140tipp: 1,2 diacylglycerol transport via flipping (periplasm to cytoplasm, n-C14:0) | 1,2-Diacyl-sn-glycerol (ditetradecanoyl, n-C14:0) [periplasm] → 1,2-Diacyl-sn-glycerol (ditetradecanoyl, n-C14:0) [cytosol] | several | - | - | -
12DGR141tipp: 1,2 diacylglycerol transport via flipping (periplasm to cytoplasm, n-C14:1) | 1,2-Diacyl-sn-glycerol (ditetradec-7-enoyl, n-C14:1) [periplasm] → 1,2-Diacyl-sn-glycerol (ditetradec-7-enoyl, n-C14:1) [cytosol] | several | - | - | -
12DGR160tipp: 1,2 diacylglycerol transport via flipping (periplasm to cytoplasm, n-C16:0) | 1,2-Diacyl-sn-glycerol (dihexadecanoyl, n-C16:0) [periplasm] → 1,2-Diacyl-sn-glycerol (dihexadecanoyl, n-C16:0) [cytosol] | several | - | - | -
12DGR161tipp: 1,2 diacylglycerol transport via flipping (periplasm to cytoplasm, n-C16:1) | 1,2-Diacyl-sn-glycerol (dihexadec-9-enoyl, n-C16:1) [periplasm] → 1,2-Diacyl-sn-glycerol (dihexadec-9-enoyl, n-C16:1) [cytosol] | several | - | - | -
12DGR180tipp: 1,2 diacylglycerol transport via flipping (periplasm to cytoplasm, n-C18:0) | 1,2-Diacyl-sn-glycerol (dioctadecanoyl, n-C18:0) [periplasm] → 1,2-Diacyl-sn-glycerol (dioctadecanoyl, n-C18:0) [cytosol] | several | - | - | -
12DGR181tipp: 1,2 diacylglycerol transport via flipping (periplasm to cytoplasm, n-C18:1) | 1,2-Diacyl-sn-glycerol (dioctadec-11-enoyl, n-C18:1) [periplasm] → 1,2-Diacyl-sn-glycerol (dioctadec-11-enoyl, n-C18:1) [cytosol] | several | - | - | -
12PPDRtpp: (R)-Propane-1,2-diol facilitated transport (periplasm) | (R)-Propane-1,2-diol [periplasm] ⇌ (R)-Propane-1,2-diol [cytosol] | several | - | - | -
12PPDStpp: (S)-Propane-1,2-diol facilitated transport (periplasm) | (S)-Propane-1,2-diol [periplasm] ⇌ (S)-Propane-1,2-diol [cytosol] | several | - | - | -
14GLUCANabcpp: 1,4-alpha-D-glucan transport via ABC system (periplasm) | 1,4-alpha-D-glucan [periplasm] + ATP [cytosol] + H2O [cytosol] → Phosphate [cytosol] + H+ [cytosol] + 1,4-alpha-D-glucan [cytosol] + ADP [cytosol] | several | - | ECs5017 and ECs5016 and ECs5015 and ECs5018 | -
23DAPPAt2pp: 2,3-diaminopropionate transport in via proton symport | H+ [periplasm] + 2,3-diaminopropionate [periplasm] → 2,3-diaminopropionate [cytosol] + H+ [cytosol] | several | - | - | -
2AGPA120tipp: 2-Acyl-sn-glycero-3-phosphatidate (n-C12:0) transporter via facilitated diffusion (periplasm) | 2-dodecanoyl-sn-glycerol 3-phosphate [periplasm] → 2-dodecanoyl-sn-glycerol 3-phosphate [cytosol] | several | - | ECs3692 | -
2AGPA140tipp: 2-Acyl-sn-glycero-3-phosphatidate (n-C14:0) transporter via facilitated diffusion (periplasm) | 2-tetradecanoyl-sn-glycerol 3-phosphate [periplasm] → 2-tetradecanoyl-sn-glycerol 3-phosphate [cytosol] | several | - | ECs3692 | -
2AGPA141tipp: 2-Acyl-sn-glycero-3-phosphatidate (n-C14:1) transporter via facilitated diffusion (periplasm) | 2-tetradec-7-enoyl-sn-glycerol 3-phosphate [periplasm] → 2-tetradec-7-enoyl-sn-glycerol 3-phosphate [cytosol] | several | - | ECs3692 | -
2AGPA160tipp: 2-Acyl-sn-glycero-3-phosphatidate (n-C16:0) transporter via facilitated diffusion (periplasm) | 2-hexadecanoyl-sn-glycerol 3-phosphate [periplasm] → 2-hexadecanoyl-sn-glycerol 3-phosphate [cytosol] | several | - | ECs3692 | -
2AGPA161tipp: 2-Acyl-sn-glycero-3-phosphatidate (n-C16:1) transporter via facilitated diffusion (periplasm) | 2-hexadec-9-enoyl-sn-glycerol 3-phosphate [periplasm] → 2-hexadec-9-enoyl-sn-glycerol 3-phosphate [cytosol] | several | - | ECs3692 | -
2AGPA180tipp: 2-Acyl-sn-glycero-3-phosphatidate (n-C18:0) transporter via facilitated diffusion (periplasm) | 2-octadecanoyl-sn-glycerol 3-phosphate [periplasm] → 2-octadecanoyl-sn-glycerol 3-phosphate [cytosol] | several | - | ECs3692 | -
2AGPA181tipp: 2-Acyl-sn-glycero-3-phosphatidate (n-C18:1) transporter via facilitated diffusion (periplasm) | 2-octadec-11-enoyl-sn-glycerol 3-phosphate [periplasm] → 2-octadec-11-enoyl-sn-glycerol 3-phosphate [cytosol] | several | - | ECs3692 | -
2AGPE120tipp: 2-Acyl-sn-glycero-3-phosphoethanolamine (n-C12:0) transporter via facilitated diffusion (periplasm) | 2-Acyl-sn-glycero-3-phosphoethanolamine (n-C12:0) [periplasm] → 2-Acyl-sn-glycero-3-phosphoethanolamine (n-C12:0) [cytosol] | several | - | ECs3692 | -
2AGPE140tipp: 2-Acyl-sn-glycero-3-phosphoethanolamine (n-C14:0) transporter via facilitated diffusion (periplasm) | 2-Acyl-sn-glycero-3-phosphoethanolamine (n-C14:0) [periplasm] → 2-Acyl-sn-glycero-3-phosphoethanolamine (n-C14:0) [cytosol] | several | - | ECs3692 | -
2AGPE141tipp: 2-Acyl-sn-glycero-3-phosphoethanolamine (n-C14:1) transporter via facilitated diffusion (periplasm) | 2-Acyl-sn-glycero-3-phosphoethanolamine (n-C14:1) [periplasm] → 2-Acyl-sn-glycero-3-phosphoethanolamine (n-C14:1) [cytosol] | several | - | ECs3692 | -
2AGPE160tipp: 2-Acyl-sn-glycero-3-phosphoethanolamine (n-C16:0) transporter via facilitated diffusion (periplasm) | 2-Acyl-sn-glycero-3-phosphoethanolamine (n-C16:0) [periplasm] → 2-Acyl-sn-glycero-3-phosphoethanolamine (n-C16:0) [cytosol] | several | - | ECs3692 | -
2AGPE161tipp: 2-Acyl-sn-glycero-3-phosphoethanolamine (n-C16:1) transporter via facilitated diffusion (periplasm) | 2-Acyl-sn-glycero-3-phosphoethanolamine (n-C16:1) [periplasm] → 2-Acyl-sn-glycero-3-phosphoethanolamine (n-C16:1) [cytosol] | several | - | ECs3692 | -
2AGPE180tipp: 2-Acyl-sn-glycero-3-phosphoethanolamine (n-C18:0) transporter via facilitated diffusion (periplasm) | 2-Acyl-sn-glycero-3-phosphoethanolamine (n-C18:0) [periplasm] → 2-Acyl-sn-glycero-3-phosphoethanolamine (n-C18:0) [cytosol] | several | - | ECs3692 | -
2AGPE181tipp: 2-Acyl-sn-glycero-3-phosphoethanolamine (n-C18:1) transporter via facilitated diffusion (periplasm) | 2-Acyl-sn-glycero-3-phosphoethanolamine (n-C18:1) [periplasm] → 2-Acyl-sn-glycero-3-phosphoethanolamine (n-C18:1) [cytosol] | several | - | ECs3692 | -
2AGPG120tipp: 2-Acyl-sn-glycero-3-phosphoglycerol (n-C12:0) transporter via facilitated diffusion (periplasm) | 2-Acyl-sn-glycero-3-phosphoglycerol (n-C12:0) [periplasm] → 2-Acyl-sn-glycero-3-phosphoglycerol (n-C12:0) [cytosol] | several | - | ECs3692 | -
2AGPG140tipp: 2-Acyl-sn-glycero-3-phosphoglycerol (n-C14:0) transporter via facilitated diffusion (periplasm) | 2-Acyl-sn-glycero-3-phosphoglycerol (n-C14:0) [periplasm] → 2-Acyl-sn-glycero-3-phosphoglycerol (n-C14:0) [cytosol] | several | - | ECs3692 | -
2AGPG141tipp: 2-Acyl-sn-glycero-3-phosphoglycerol (n-C14:1) transporter via facilitated diffusion (periplasm) | 2-Acyl-sn-glycero-3-phosphoglycerol (n-C14:1) [periplasm] → 2-Acyl-sn-glycero-3-phosphoglycerol (n-C14:1) [cytosol] | several | - | ECs3692 | -
2AGPG160tipp: 2-Acyl-sn-glycero-3-phosphoglycerol (n-C16:0) transporter via facilitated diffusion (periplasm) | 2-Acyl-sn-glycero-3-phosphoglycerol (n-C16:0) [periplasm] → 2-Acyl-sn-glycero-3-phosphoglycerol (n-C16:0) [cytosol] | several | - | ECs3692 | -
2AGPG161tipp: 2-Acyl-sn-glycero-3-phosphoglycerol (n-C16:1) transporter via facilitated diffusion (periplasm) | 2-Acyl-sn-glycero-3-phosphoglycerol (n-C16:1) [periplasm] → 2-Acyl-sn-glycero-3-phosphoglycerol (n-C16:1) [cytosol] | several | - | ECs3692 | -
2AGPG180tipp: 2-Acyl-sn-glycero-3-phosphoglycerol (n-C18:0) transporter via facilitated diffusion (periplasm) | 2-Acyl-sn-glycero-3-phosphoglycerol (n-C18:0) [periplasm] → 2-Acyl-sn-glycero-3-phosphoglycerol (n-C18:0) [cytosol] | several | - | ECs3692 | -
2AGPG181tipp: 2-Acyl-sn-glycero-3-phosphoglycerol (n-C18:1) transporter via facilitated diffusion (periplasm) | 2-Acyl-sn-glycero-3-phosphoglycerol (n-C18:1) [periplasm] → 2-Acyl-sn-glycero-3-phosphoglycerol (n-C18:1) [cytosol] | several | - | ECs3692 | -
3HPPtpp: 3-hydroxypropionate transport via proton symport (periplasm) | 3-Hydroxypropanoate [cytosol] + H+ [cytosol] → 3-Hydroxypropanoate [periplasm] + H+ [periplasm] | several | - | - | -
5MTRtpp: 5-Methylthio-D-ribose transport via proton symport (periplasm) | H+ [cytosol] + 5-Methylthio-D-ribose [cytosol] → 5-Methylthio-D-ribose [periplasm] + H+ [periplasm] | several | - | - | -
ACALDtpp: acetaldehyde reversible transport (periplasm) | Acetaldehyde [periplasm] ⇌ Acetaldehyde [cytosol] | several | - | none (spontaneous) | -
ACGAptspp: N-Acetyl-D-glucosamine transport via PEP:Pyr PTS  (periplasm) | Phosphoenolpyruvate [cytosol] + N-Acetyl-D-glucosamine [periplasm] → Pyruvate [cytosol] + N-Acetyl-D-glucosamine 6-phosphate [cytosol] | several | - | (ECs3289 and ECs1479 and ECs3287 and ECs3288) or (ECs0709 and ECs3287 and ECs3288) | -
PYRt2rpp: pyruvate reversible transport via proton symport (periplasm) | Pyruvate [periplasm] + H+ [periplasm] ⇌ Pyruvate [cytosol] + H+ [cytosol] | several | - | - | -
ACMANAptspp: N-acetyl-D-mannosamine transport via PTS  (periplasm) | Phosphoenolpyruvate [cytosol] + N-Acetyl-D-mannosamine [periplasm] → Pyruvate [cytosol] + N-Acetyl-D-mannosamine 6-phosphate [cytosol] | several | - | ECs2527 and ECs2528 and ECs2529 and ECs3287 and ECs3288 | -
ACMUMptspp: N-acetylmuramate transport via PEP:Pyr PTS (periplasm) | N-Acetylmuramate [periplasm] + Phosphoenolpyruvate [cytosol] → Pyruvate [cytosol] + N-acetylmuramate 6-phosphate [cytosol] | several | - | ECs3289 and ECs3300 and ECs3287 and ECs3288 | -
ACNAMt2pp: N-acetylneuraminate proton symport (periplasm) | N-Acetylneuraminate [periplasm] + H+ [periplasm] → H+ [cytosol] + N-Acetylneuraminate [cytosol] | several | - | ECs4097 | -
ACSERtpp: O-Acetyl-L-serine export via facilitated transport | O-Acetyl-L-serine [cytosol] → O-Acetyl-L-serine [periplasm] | several | - | ECs3444 or ECs2140 | -
ACt2rpp: acetate reversible transport via proton symport (periplasm) | Acetate [periplasm] + H+ [periplasm] ⇌ Acetate [cytosol] + H+ [cytosol] | several | - | - | -
ACt4pp: Na+/Acetate symport (periplasm) | Sodium [periplasm] + Acetate [periplasm] → Acetate [cytosol] + Sodium [cytosol] | several | - | ECs5049 | -
ADEt2rpp: adenine transport via proton symport (reversible) (periplasm) | H+ [periplasm] + Adenine [periplasm] ⇌ Adenine [cytosol] + H+ [cytosol] | several | - | ECs4530 or ECs4651 | -
ADNt2pp: adenosine transport in via proton symport (periplasm) | Adenosine [periplasm] + H+ [periplasm] → H+ [cytosol] + Adenosine [cytosol] | several | - | ECs3840 or ECs3272 | -
ADOCBLabcpp: Adenosylcobalamin transport via ABC system (periplasm) | ATP [cytosol] + Adenosylcobalamin [periplasm] + H2O [cytosol] → Phosphate [cytosol] + H+ [cytosol] + Adenosylcobalamin [cytosol] + ADP [cytosol] | several | - | ECs2418 and ECs2416 and ECs0162 | -
AKGt2rpp: 2-oxoglutarate reversible transport via symport (periplasm) | 2-Oxoglutarate [periplasm] + H+ [periplasm] ⇌ H+ [cytosol] + 2-Oxoglutarate [cytosol] | several | - | ECs3454 | -
ALAALAabcpp: D-alanyl-D-alanine (DalaDala) transport via ABC system (periplasm) | D-Alanyl-D-alanine [periplasm] + ATP [cytosol] + H2O [cytosol] → ADP [cytosol] + Phosphate [cytosol] + H+ [cytosol] + D-Alanyl-D-alanine [cytosol] | several | - | (ECs2091 and ECs2090 and ECs2089 and ECs2088 and ECs2087) or (ECs4424 and ECs4423 and ECs4422 and ECs4421 and ECs4420) | -
ALAabcpp: L-alanine transport via ABC system (periplasm) | ATP [cytosol] + L-Alanine [periplasm] + H2O [cytosol] → Phosphate [cytosol] + L-Alanine [cytosol] + H+ [cytosol] + ADP [cytosol] | several | - | ECs4301 and ECs4302 and ECs4304 and ECs4309 and ECs4303 | -
ALAt2rpp: L-alanine reversible transport via proton symport (periplasm) | L-Alanine [periplasm] + H+ [periplasm] ⇌ L-Alanine [cytosol] + H+ [cytosol] | several | - | - | -
ALAt2pp: L-alanine transport in via proton symport (periplasm) | L-Alanine [periplasm] + H+ [periplasm] → L-Alanine [cytosol] + H+ [cytosol] | several | - | ECs5186 | -
ALAt4pp: L-alanine transport in via sodium symport (periplasm) | L-Alanine [periplasm] + Sodium [periplasm] → Sodium [cytosol] + L-Alanine [cytosol] | several | - | ECs0007 | -
ALLTNt2rpp: allantoin transport in via proton symport (periplasm) | Allantoin [periplasm] + H+ [periplasm] ⇌ H+ [cytosol] + Allantoin [cytosol] | several | - | ECs0572 | -
ARBTNabcpp: aerobactin transport via ABC system (periplasm) | ATP [cytosol] + Aerobactin [periplasm] + H2O [cytosol] → Phosphate [cytosol] + H+ [cytosol] + Aerobactin [cytosol] + ADP [cytosol] | several | - | ECs0157 and ECs0155 and ECs0156 | -
ARBTptspp: arbutin transport via PEP:Pyr PTS (periplasm) | Arbutin [periplasm] + Phosphoenolpyruvate [cytosol] → Pyruvate [cytosol] + Arbutin 6-phosphate [cytosol] | several | - | ECs3571 and ECs3287 and ECs3288 | -
ASCBptspp: L-ascorbate transport via PEP:Pyr PTS (periplasm) | L-Ascorbate [periplasm] + Phosphoenolpyruvate [cytosol] → Pyruvate [cytosol] + L-ascorbate-6-phosphate [cytosol] | several | - | ECs3287 and ECs3288 and ECs5171 and ECs5170 and ECs5169 | -
ASNabcpp: L-asparagine transport via ABC system (periplasm) | L-Asparagine [periplasm] + ATP [cytosol] + H2O [cytosol] → Phosphate [cytosol] + H+ [cytosol] + L-Asparagine [cytosol] + ADP [cytosol] | several | - | - | -
ASNt2rpp: L-asparagine reversible transport via proton symport (periplasm) | L-Asparagine [periplasm] + H+ [periplasm] ⇌ H+ [cytosol] + L-Asparagine [cytosol] | several | - | ECs2057 | -
ASO3t8pp: arsenite efflux via ATP hydrolysis (periplasm) | ATP [cytosol] + arsenite [cytosol] + H2O [cytosol] → Phosphate [cytosol] + arsenite [periplasm] + H+ [cytosol] + ADP [cytosol] | several | 3.6.3.16 | ECs4374 | -
ASPabcpp: L-aspartate transport via ABC system (periplasm) | L-Aspartate [periplasm] + ATP [cytosol] + H2O [cytosol] → Phosphate [cytosol] + L-Aspartate [cytosol] + H+ [cytosol] + ADP [cytosol] | several | 3.6.3.21 | ECs0694 and ECs0693 and ECs0692 and ECs0691 | -
ASPt2rpp: L-aspartate transport in via proton symport (periplasm) reversible | L-Aspartate [periplasm] + H+ [periplasm] ⇌ H+ [cytosol] + L-Aspartate [cytosol] | several | - | - | -
SUCASPtpp: succinate:aspartate antiporter (periplasm) | L-Aspartate [periplasm] + Succinate [cytosol] ⇌ Succinate [periplasm] + L-Aspartate [cytosol] | several | - | ECs5119 or ECs5105 or ECs0660 | - Closed in the default model.
SUCCt2_2pp: succinate transport via proton symport (2 H) (periplasm) | Succinate [periplasm] + 2 H+ [periplasm] → Succinate [cytosol] + 2 H+ [cytosol] | several | - | ECs4408 | -
CITt7pp: Citrate transport via succinate antiport (periplasm) | Citrate [periplasm] + Succinate [cytosol] → Succinate [periplasm] + Citrate [cytosol] | several | - | ECs0651 | -
CITt3pp: citrate transport out via proton antiport (periplasm) | Citrate [cytosol] + H+ [periplasm] → Citrate [periplasm] + H+ [cytosol] | several | - | - | -
SUCCt2_3pp: Succintate transport via proton symport (3 H) (periplasm) | Succinate [periplasm] + 3 H+ [periplasm] → Succinate [cytosol] + 3 H+ [cytosol] | several | - | ECs5105 or ECs5119 | -
SUCCt3pp: succinate transport out via proton antiport (periplasm) | Succinate [cytosol] + H+ [periplasm] → H+ [cytosol] + Succinate [periplasm] | several | - | - | -
SUCFUMtpp: succinate:fumarate antiporter (periplasm) | Succinate [cytosol] + Fumarate [periplasm] ⇌ Fumarate [cytosol] + Succinate [periplasm] | several | - | ECs5105 or ECs0660 or ECs5119 | - Closed in the default model.
SUCMALtpp: succinate:malate antiporter (periplasm) | Succinate [cytosol] + L-Malate [periplasm] ⇌ Succinate [periplasm] + L-Malate [cytosol] | several | - | ECs5119 or ECs5105 or ECs0660 | - Closed in the default model.
MALt3pp: L-malate transport out via proton antiport (periplasm) | L-Malate [cytosol] + H+ [periplasm] → L-Malate [periplasm] + H+ [cytosol] | several | - | - | -
MALt2_2pp: Malate transport via proton symport (2 H) (periplasm) | L-Malate [periplasm] + 2 H+ [periplasm] → L-Malate [cytosol] + 2 H+ [cytosol] | several | - | ECs4408 | -
MALt2_3pp: Malate transport via proton symport (3 H) (periplasm) | L-Malate [periplasm] + 3 H+ [periplasm] → L-Malate [cytosol] + 3 H+ [cytosol] | several | - | ECs5105 or ECs5119 | -
SUCTARTtpp: succinate:D-tartrate antiporter (periplasm) | Succinate [cytosol] + D-tartrate [periplasm] ⇌ D-tartrate [cytosol] + Succinate [periplasm] | several | - | ECs5105 | - Closed in the default model.
TARTRt7pp: Tartrate/succinate antiporter (periplasm) | Succinate [cytosol] + L-tartrate [periplasm] ⇌ L-tartrate [cytosol] + Succinate [periplasm] | several | - | ECs3946 | -
ASPt2_2pp: Aspartate transport via proton symport (2 H) (periplasm) | L-Aspartate [periplasm] + 2 H+ [periplasm] → L-Aspartate [cytosol] + 2 H+ [cytosol] | several | - | ECs4408 | -
ASPt2_3pp: L-asparate transport via proton symport (3 H) (periplasm) | L-Aspartate [periplasm] + 3 H+ [periplasm] → L-Aspartate [cytosol] + 3 H+ [cytosol] | several | - | ECs5119 or ECs5105 | -
ASPt2pp: L-aspartate transport in via proton symport (periplasm) | L-Aspartate [periplasm] + H+ [periplasm] → L-Aspartate [cytosol] + H+ [cytosol] | several | - | ECs5059 | -
BALAt2pp: beta-alanine transport in via proton symport (periplasm) | beta-Alanine [periplasm] + H+ [periplasm] → beta-Alanine [cytosol] + H+ [cytosol] | several | - | ECs5186 | -
BTNt2ipp: Biotin transport via proton symport (periplasm) | Biotin [periplasm] + H+ [periplasm] → Biotin [cytosol] + H+ [cytosol] | several | - | - | -
BUTSO3abcpp: butanesulfonate transport via ABC system (periplasm) | butanesulfonate [periplasm] + ATP [cytosol] + H2O [cytosol] → Phosphate [cytosol] + H+ [cytosol] + butanesulfonate [cytosol] + ADP [cytosol] | several | - | (ECs1019 and ECs1016 and ECs1017) or (ECs0419 and ECs0420 and ECs0421) | -
CBIuabcpp: Cobinamide transport via ABC system (uptake, periplasm) | Cobinamide [periplasm] + ATP [cytosol] + H2O [cytosol] → Cobinamide [cytosol] + Phosphate [cytosol] + H+ [cytosol] + ADP [cytosol] | several | 3.6.3.33 | ECs2418 and ECs2416 and ECs0162 | -
CBL1abcpp: Cob(1)alamin transport via ABC system (periplasm) | Cob(I)alamin [periplasm] + ATP [cytosol] + H2O [cytosol] → Cob(I)alamin [cytosol] + Phosphate [cytosol] + H+ [cytosol] + ADP [cytosol] | several | 3.6.3.33 | ECs2418 and ECs2416 and ECs0162 | -
CGLYabcpp: L-Cysteinylglycine (Cys-Gly) transport via ABC system (periplasm) | ATP [cytosol] + Cys-Gly [periplasm] + H2O [cytosol] → Cys-Gly [cytosol] + Phosphate [cytosol] + H+ [cytosol] + ADP [cytosol] | several | - | ECs4424 and ECs4423 and ECs4422 and ECs4421 and ECs4420 | -
CHLabcpp: choline transport via ABC system (periplasm) | Choline [periplasm] + ATP [cytosol] + H2O [cytosol] → Phosphate [cytosol] + Choline [cytosol] + H+ [cytosol] + ADP [cytosol] | several | - | ECs3015 and ECs3016 and ECs3017 and ECs3018 | -
CHLt2pp: choline transport via proton symport (periplasm) | Choline [periplasm] + H+ [periplasm] → Choline [cytosol] + H+ [cytosol] | several | - | ECs0360 or ECs2510 | -
CHTBSptspp: chitobiose transport via PEP:Pyr PTS (periplasm) | N,N'-diacetylchitobiose [periplasm] + Phosphoenolpyruvate [cytosol] → Pyruvate [cytosol] + diacetylchitobiose-6-phosphate [cytosol] | several | - | ECs3288 | -
CO2tpp: CO2 transporter via diffusion (periplasm) | CO2 [periplasm] ⇌ CO2 [cytosol] | several | - | none (spontaneous) | -
CPGNabcpp: coprogen transport via ABC system (periplasm) | coprogen [periplasm] + ATP [cytosol] + H2O [cytosol] → coprogen [cytosol] + Phosphate [cytosol] + H+ [cytosol] + ADP [cytosol] | several | - | ECs0157 and ECs0155 and ECs0156 | -
CRNabcpp: L-carnitine transport via ABC system (periplasm) | L-Carnitine [periplasm] + ATP [cytosol] + H2O [cytosol] → Phosphate [cytosol] + H+ [cytosol] + L-Carnitine [cytosol] + ADP [cytosol] | several | - | ECs3540 and ECs3541 and ECs3542 | -
CRNt2rpp: L-carnitine outward transport (H+ antiport) | L-Carnitine [periplasm] + H+ [periplasm] ⇌ H+ [cytosol] + L-Carnitine [cytosol] | several | - | ECs5093 | -
CRNt7pp: Carnitine/butyrobetaine antiporter (periplasm) | L-Carnitine [periplasm] + gamma-butyrobetaine [cytosol] → gamma-butyrobetaine [periplasm] + L-Carnitine [cytosol] | several | - | ECs0043 | -
CSNt2pp: cytosine transport in via proton symport (periplasm) | Cytosine [periplasm] + H+ [periplasm] → H+ [cytosol] + Cytosine [cytosol] | several | - | ECs0389 | -
CTBTabcpp: crotonobetaine transport via ABC system (periplasm) | ATP [cytosol] + crotonobetaine [periplasm] + H2O [cytosol] → Phosphate [cytosol] + H+ [cytosol] + crotonobetaine [cytosol] + ADP [cytosol] | several | - | ECs3540 and ECs3541 and ECs3542 | -
CTBTt2rpp: cronobetaine outward transport (H+ antiport) | crotonobetaine [periplasm] + H+ [periplasm] ⇌ H+ [cytosol] + crotonobetaine [cytosol] | several | - | ECs5093 | -
CYNTt2pp: Cyanate transport via proton symport (periplasm) | Cyanate [periplasm] + H+ [periplasm] → H+ [cytosol] + Cyanate [cytosol] | several | - | ECs0394 | -
CYSDabcpp: D-cysteine uptake via ABC system (periplasm) | D-Cysteine [periplasm] + ATP [cytosol] + H2O [cytosol] → Phosphate [cytosol] + H+ [cytosol] + D-Cysteine [cytosol] + ADP [cytosol] | several | - | - | -
CYTDt2pp: cytidine transport in via proton symport (periplasm) | Cytidine [periplasm] + H+ [periplasm] → H+ [cytosol] + Cytidine [cytosol] | several | - | ECs3272 or ECs3840 | -
D-LACt2pp: D-lactate transport via proton symport (periplasm) | D-Lactate [periplasm] + H+ [periplasm] ⇌ D-Lactate [cytosol] + H+ [cytosol] | several | - | ECs4481 | -
DADNt2pp: deoxyadenosine transport in via proton symport (periplasm) | Deoxyadenosine [periplasm] + H+ [periplasm] → H+ [cytosol] + Deoxyadenosine [cytosol] | several | - | ECs3840 or ECs3272 | -
DALAt2pp: D-alanine transport in via proton symport (periplasm) | D-Alanine [periplasm] + H+ [periplasm] → D-Alanine [cytosol] + H+ [cytosol] | several | - | ECs5186 | -
DAPabcpp: M-diaminopimelic acid ABC transport (periplasm) | ATP [cytosol] + H2O [cytosol] + meso-2,6-Diaminoheptanedioate [periplasm] → Phosphate [cytosol] + meso-2,6-Diaminoheptanedioate [cytosol] + H+ [cytosol] + ADP [cytosol] | several | - | - | -
DCYTt2pp: deoxycytidine transport in via proton symport (periplasm) | Deoxycytidine [periplasm] + H+ [periplasm] → Deoxycytidine [cytosol] + H+ [cytosol] | several | - | ECs3272 or ECs3840 | -
DDGLCNt2rpp: 2-dehydro-3-deoxy-D-gluconate transport via proton symport, reversible (periplasm) | 2-Dehydro-3-deoxy-D-gluconate [periplasm] + H+ [periplasm] ⇌ 2-Dehydro-3-deoxy-D-gluconate [cytosol] + H+ [cytosol] | several | - | ECs4835 | -
DGSNt2pp: deoxyguanosine transport in via proton symport (periplasm) | H+ [periplasm] + Deoxyguanosine [periplasm] → Deoxyguanosine [cytosol] + H+ [cytosol] | several | - | ECs3840 | -
DHAtpp: Dihydroxyacetone transport via facilitated diffusion (periplasm) | Dihydroxyacetone [periplasm] ⇌ Dihydroxyacetone [cytosol] | several | - | - | -
DINSt2pp: deoxyinosine transport in via proton symport (periplasm) | Deoxyinosine [periplasm] + H+ [periplasm] → Deoxyinosine [cytosol] + H+ [cytosol] | several | - | ECs3840 | -
DMSOtpp: Dimethyl sulfoxide transport via diffusion (periplasm) | Dimethyl sulfoxide [periplasm] ⇌ Dimethyl sulfoxide [cytosol] | several | - | none (spontaneous) | -
DSERt2pp: D-serine transport in via proton symport (periplasm) | H+ [periplasm] + D-Serine [periplasm] → H+ [cytosol] + D-Serine [cytosol] | several | - | ECs5186 | -
DURIt2pp: deoxyuridine transport in via proton symport (periplasm) | Deoxyuridine [periplasm] + H+ [periplasm] → H+ [cytosol] + Deoxyuridine [cytosol] | several | - | ECs3840 or ECs3272 | -
ETHAt2pp: ethanolamine transport in via proton symport | Ethanolamine [periplasm] + H+ [periplasm] → H+ [cytosol] + Ethanolamine [cytosol] | several | - | - | -
ETHSO3abcpp: ethanesulfonate transport via ABC system (periplasm) | ethanesulfonate [periplasm] + ATP [cytosol] + H2O [cytosol] → Phosphate [cytosol] + H+ [cytosol] + ADP [cytosol] + ethanesulfonate [cytosol] | several | - | ECs1019 and ECs1016 and ECs1017 | -
ETOHtrpp: ethanol reversible transport via diffusion (periplasm) | Ethanol [periplasm] ⇌ Ethanol [cytosol] | several | - | none (spontaneous) | -
F6Pt6_2pp: Fructose-6-phosphate transport via phosphate antiport (periplasm) | D-Fructose 6-phosphate [periplasm] + 2 Phosphate [cytosol] → 2 Phosphate [periplasm] + D-Fructose 6-phosphate [cytosol] | several | - | ECs4603 | -
FALDtpp: formaldehyde transport via diffusion (periplasm) | Formaldehyde [periplasm] ⇌ Formaldehyde [cytosol] | several | - | none (spontaneous) | -
FEENTERtpp: enterochelin transport (secretion) | Enterochelin [cytosol] + H+ [periplasm] → Enterochelin [periplasm] + H+ [cytosol] | several | - | ECs0630 | -
FRULYSt2pp: Fructoselysine transport via proton symport (periplasm) | fructoselysine [periplasm] + H+ [periplasm] → fructoselysine [cytosol] + H+ [cytosol] | several | - | ECs4221 | -
FRUURt2rpp: D-fructuronate transport via proton symport, reversible (periplasm) | D-Fructuronate [periplasm] + H+ [periplasm] ⇌ H+ [cytosol] + D-Fructuronate [cytosol] | several | - | ECs5280 | -
FRUpts2pp: Fructose transport via PEP:Pyr PTS (f6p generating) (periplasm) | D-Fructose [periplasm] + Phosphoenolpyruvate [cytosol] → D-Fructose 6-phosphate [cytosol] + Pyruvate [cytosol] | several | - | ECs2527 and ECs2528 and ECs2529 and ECs3287 and ECs3288 | -
FRUptspp: D-fructose transport via PEP:Pyr PTS (periplasm) | D-Fructose [periplasm] + Phosphoenolpyruvate [cytosol] → Pyruvate [cytosol] + D-Fructose 1-phosphate [cytosol] | several | - | ECs3059 and ECs3061 and ECs3287 and ECs3288 | -
FUCtpp: L-fucose transport via proton symport (periplasm) | L-Fucose [periplasm] + H+ [periplasm] ⇌ H+ [cytosol] + L-Fucose [cytosol] | several | - | ECs3661 | -
FUMt2_2pp: Fumarate transport via proton symport (2 H) (periplasm) | Fumarate [periplasm] + 2 H+ [periplasm] → 2 H+ [cytosol] + Fumarate [cytosol] | several | - | ECs4408 | -
FUMt2_3pp: Fumarate transport via proton symport (3 H) (periplasm) | Fumarate [periplasm] + 3 H+ [periplasm] → Fumarate [cytosol] + 3 H+ [cytosol] | several | - | ECs5119 or ECs5105 or ECs0660 | -
G3PCabcpp: sn-glycerol-3-phosphocholine transport via ABC system (periplasm) | sn-Glycero-3-phosphocholine [periplasm] + ATP [cytosol] + H2O [cytosol] → Phosphate [cytosol] + H+ [cytosol] + sn-Glycero-3-phosphocholine [cytosol] + ADP [cytosol] | several | - | ECs4298 and ECs4299 and ECs4296 and ECs4297 | -
G3PEabcpp: sn-glycerol-3-phosphoethanolamine transport via ABC system (periplasm) | sn-Glycero-3-phosphoethanolamine [periplasm] + ATP [cytosol] + H2O [cytosol] → Phosphate [cytosol] + sn-Glycero-3-phosphoethanolamine [cytosol] + H+ [cytosol] + ADP [cytosol] | several | - | ECs4298 and ECs4299 and ECs4296 and ECs4297 | -
G3PGabcpp: sn-glycerol-3-phosphoglycerol transport via ABC system (periplasm) | Glycerophosphoglycerol [periplasm] + ATP [cytosol] + H2O [cytosol] → Glycerophosphoglycerol [cytosol] + Phosphate [cytosol] + H+ [cytosol] + ADP [cytosol] | several | - | ECs4298 and ECs4299 and ECs4296 and ECs4297 | -
G3PIabcpp: sn-glycerol-3-phosphoethanolamine transport via ABC system (periplasm) | sn-Glycero-3-phospho-1-inositol [periplasm] + H2O [cytosol] + ATP [cytosol] → Phosphate [cytosol] + sn-Glycero-3-phospho-1-inositol [cytosol] + H+ [cytosol] + ADP [cytosol] | several | - | ECs4298 and ECs4299 and ECs4296 and ECs4297 | -
G3PSabcpp: sn-glycerol-3-phosphoserine transport via ABC system (periplasm) | Glycerophosphoserine [periplasm] + ATP [cytosol] + H2O [cytosol] → Phosphate [cytosol] + H+ [cytosol] + Glycerophosphoserine [cytosol] + ADP [cytosol] | several | - | ECs4298 and ECs4299 and ECs4296 and ECs4297 | -
G6Pt6_2pp: Glucose-6-phosphate transport via phosphate antiport (periplasm) | D-Glucose 6-phosphate [periplasm] + 2 Phosphate [cytosol] → D-Glucose 6-phosphate [cytosol] + 2 Phosphate [periplasm] | several | - | ECs4603 | -
GALCTNLt2pp: L-galactonate transport via proton symport (periplasm) | L-Galactonate [periplasm] + H+ [periplasm] → L-Galactonate [cytosol] + H+ [cytosol] | several | - | ECs5316 | -
GALCTNt2pp: D-galactonate transport via proton symport (periplasm) | D-Galactonate [periplasm] + H+ [periplasm] → D-Galactonate [cytosol] + H+ [cytosol] | several | - | dgoT | -
GALCTt2rpp: D-galactarte transport via proton symport, reversible (periplasm) | D-Galactarate [periplasm] + H+ [periplasm] ⇌ H+ [cytosol] + D-Galactarate [cytosol] | several | - | ECs3649 or ECs4005 | -
GALTptspp: Galactitol transport via PEP:Pyr PTS (periplasm) | Galactitol [periplasm] + Phosphoenolpyruvate [cytosol] → Galactitol 1-phosphate [cytosol] + Pyruvate [cytosol] | several | - | ECs2897 and ECs2896 and ECs2895 and ECs3287 and ECs3288 | -
GALURt2rpp: D-galacturonate transport via proton symport, reversible (periplasm) | H+ [periplasm] + D-Galacturonate [periplasm] ⇌ D-Galacturonate [cytosol] + H+ [cytosol] | several | - | ECs3975 | -
GALabcpp: D-galactose transport via ABC system (periplasm) | D-Galactose [periplasm] + ATP [cytosol] + H2O [cytosol] → D-Galactose [cytosol] + Phosphate [cytosol] + H+ [cytosol] + ADP [cytosol] | several | 3.6.3.17 | (ECs3041 and ECs3042 and ECs3040) or (ECs5208 and ECs5205 and ECs5206 and ECs5207) | -
GALt2pp: D-galactose transport in via proton symport (periplasm) | D-Galactose [periplasm] + H+ [periplasm] → D-Galactose [cytosol] + H+ [cytosol] | several | - | ECs3819 | -
GAM6Pt6_2pp: D-Glucosamine 6-phosphate transport via phosphate antiport (periplasm) | 2 Phosphate [cytosol] + D-Glucosamine 6-phosphate [periplasm] → 2 Phosphate [periplasm] + D-Glucosamine 6-phosphate [cytosol] | several | - | ECs4603 | -
GAMptspp: D-glucosamine transport via PEP:Pyr PTS (periplasm) | D-Glucosamine [periplasm] + Phosphoenolpyruvate [cytosol] → Pyruvate [cytosol] + D-Glucosamine 6-phosphate [cytosol] | several | - | ECs2527 and ECs2528 and ECs2529 and ECs3287 and ECs3288 | -
GLCNt2rpp: D-gluconate transport via proton symport, reversible (periplasm) | D-Gluconate [periplasm] + H+ [periplasm] ⇌ D-Gluconate [cytosol] + H+ [cytosol] | several | - | ECs5280 or ECs4285 or ECs4257 | -
GLCRt2rpp: D-glucarate transport via proton symport, reversible (periplasm) | D-Glucarate [periplasm] + H+ [periplasm] ⇌ D-Glucarate [cytosol] + H+ [cytosol] | several | - | ECs4005 or ECs3649 | -
GLCURt2rpp: D-glucuronate transport via proton symport, reversible (periplasm) | H+ [periplasm] + D-Glucuronate [periplasm] ⇌ H+ [cytosol] + D-Glucuronate [cytosol] | several | - | ECs4835 or ECs3975 | -
GLCabcpp: D-glucose transport via ABC system (periplasm) | ATP [cytosol] + D-Glucose [periplasm] + H2O [cytosol] → D-Glucose [cytosol] + Phosphate [cytosol] + H+ [cytosol] + ADP [cytosol] | several | 3.6.3.17 | ECs3041 and ECs3042 and ECs3040 | -
GLCptspp: D-glucose transport via PEP:Pyr PTS (periplasm) | Phosphoenolpyruvate [cytosol] + D-Glucose [periplasm] → D-Glucose 6-phosphate [cytosol] + Pyruvate [cytosol] | several | - | (ECs3289 and ECs2329 and ECs3287 and ECs3288) or (ECs3289 and ECs1479 and ECs3287 and ECs3288) or (ECs2527 and ECs2528 and ECs2529 and ECs3287 and ECs3288) | -
GLCt2pp: D-glucose transport in via proton symport (periplasm) | D-Glucose [periplasm] + H+ [periplasm] → D-Glucose [cytosol] + H+ [cytosol] | several | - | ECs3819 | -
GLNabcpp: L-glutamine transport via ABC system (periplasm) | L-Glutamine [periplasm] + ATP [cytosol] + H2O [cytosol] → L-Glutamine [cytosol] + Phosphate [cytosol] + H+ [cytosol] + ADP [cytosol] | several | 3.6.3.21 | ECs0889 and ECs0888 and ECs0887 | -
GLUabcpp: L-glutamate transport via ABC system (periplasm) | L-Glutamate [periplasm] + ATP [cytosol] + H2O [cytosol] → L-Glutamate [cytosol] + Phosphate [cytosol] + H+ [cytosol] + ADP [cytosol] | several | 3.6.3.21 | ECs0694 and ECs0693 and ECs0692 and ECs0691 | -
GLUABUTt7pp: 4-aminobutyrate/glutamate antiport (periplasm) | L-Glutamate [periplasm] + 4-Aminobutanoate [cytosol] ⇌ L-Glutamate [cytosol] + 4-Aminobutanoate [periplasm] | several | - | ECs2097 | -
ABUTt2pp: 4-aminobutyrate transport in via proton symport (periplasm) | 4-Aminobutanoate [periplasm] + H+ [periplasm] → 4-Aminobutanoate [cytosol] + H+ [cytosol] | several | - | ECs3524 | -
GLUt2rpp: L-glutamate transport via proton symport, reversible (periplasm) | L-Glutamate [periplasm] + H+ [periplasm] ⇌ L-Glutamate [cytosol] + H+ [cytosol] | several | - | ECs5059 | -
GLUt4pp: Na+/glutamate symport (periplasm) | L-Glutamate [periplasm] + Sodium [periplasm] → L-Glutamate [cytosol] + Sodium [cytosol] | several | - | ECs4529 | -
GLYALDtpp: Glyceraldehyde facilitated diffusion (periplasm) | D-Glyceraldehyde [periplasm] ⇌ D-Glyceraldehyde [cytosol] | several | - | ECs4852 | -
GLYBabcpp: Glycine betaine transport via ABC system (periplasm) | Glycine betaine [periplasm] + ATP [cytosol] + H2O [cytosol] → Phosphate [cytosol] + Glycine betaine [cytosol] + H+ [cytosol] + ADP [cytosol] | several | - | ECs3015 and ECs3016 and ECs3017 and ECs3018 | -
GLYBt2pp: Glycine betaine transport via proton symport (periplasm) | Glycine betaine [periplasm] + H+ [periplasm] → H+ [cytosol] + Glycine betaine [cytosol] | several | - | ECs2510 or ECs5093 | -
GLYC2Pabcpp: sn-Glycerol 2-phosphate transport via ABC system (periplasm) | Glycerol 2-phosphate [periplasm] + ATP [cytosol] + H2O [cytosol] → Phosphate [cytosol] + Glycerol 2-phosphate [cytosol] + H+ [cytosol] + ADP [cytosol] | several | - | ECs4298 and ECs4299 and ECs4296 and ECs4297 | -
GLYC3Pabcpp: sn-Glycerol 3-phosphate transport via ABC system (periplasm) | Glycerol 3-phosphate [periplasm] + ATP [cytosol] + H2O [cytosol] → Glycerol 3-phosphate [cytosol] + Phosphate [cytosol] + H+ [cytosol] + ADP [cytosol] | several | 3.6.3.20 | ECs4298 and ECs4299 and ECs4296 and ECs4297 | -
GLYC3Pt6pp: Glycerol-3-phosphate : phosphate antiporter (periplasm) | Glycerol 3-phosphate [periplasm] + Phosphate [cytosol] → Phosphate [periplasm] + Glycerol 3-phosphate [cytosol] | several | - | ECs3125 | -
GLYCAt2rpp: D-glycerate transport via proton symport, reversible (periplasm) | (R)-Glycerate [periplasm] + H+ [periplasm] ⇌ H+ [cytosol] + (R)-Glycerate [cytosol] | several | - | ECs3649 or ECs4005 | -
GLYCLTt2rpp: glycolate transport via proton symport, reversible (periplasm) | Glycolate [periplasm] + H+ [periplasm] ⇌ H+ [cytosol] + Glycolate [cytosol] | several | - | ECs4481 | -
GLYCLTt4pp: glycolate transport via sodium symport (periplasm) | Glycolate [periplasm] + Sodium [periplasm] → Glycolate [cytosol] + Sodium [cytosol] | several | - | ECs5049 | -
GLYCtpp: glycerol transport via channel (periplasm) | Glycerol [cytosol] ⇌ Glycerol [periplasm] | several | - | ECs4852 (can also be spontaneous) | -
GLYt2pp: glycine transport in via proton symport (periplasm) | Glycine [periplasm] + H+ [periplasm] → H+ [cytosol] + Glycine [cytosol] | several | - | ECs5186 or ECs2510 | -
GLYt2rpp: glycine reversible transport via proton symport (periplasm) | Glycine [periplasm] + H+ [periplasm] ⇌ Glycine [cytosol] + H+ [cytosol] | several | - | - | -
GLYt4pp: glycine transport in via sodium symport (periplasm) | Sodium [periplasm] + Glycine [periplasm] → Glycine [cytosol] + Sodium [cytosol] | several | - | ECs0007 | -
GSNt2pp: guanosine transport in via proton symport (periplasm) | Guanosine [periplasm] + H+ [periplasm] → H+ [cytosol] + Guanosine [cytosol] | several | - | ECs3840 | -
GUAt2pp: guanine transport in via proton symport (periplasm) | Guanine [periplasm] + H+ [periplasm] → H+ [cytosol] + Guanine [cytosol] | several | - | ECs4530 | -
GUAtpp: Guanine transport via diffusion (periplasm) | Guanine [periplasm] ⇌ Guanine [cytosol] | several | - | - | -
H2Otpp: H2O transport via diffusion (periplasm) | H2O [periplasm] ⇌ H2O [cytosol] | several | - | ECs0961 (can also be spontaneous) | -
H2St1pp: h2s transport (periplasm) | Hydrogen sulfide [cytosol] → Hydrogen sulfide [periplasm] | several | - | none (spontaneous) | -